One subsystem of Path2Models BMID000000141217, a genome-scale metabolic model of Comamonas testosteroni (strain CNB-2): 2 reactions and 2 genes.
The model assigns no subsystems; reactions are grouped by the KEGG pathway of their KEGG reaction, so a group may be only a fragment of its pathway. Arrows are two-way because the pipeline did not curate directions.

1. D-alanine:D-alanine ligase (ADP-forming), EC 6.3.2.4
   H(+) + D-alanyl-D-alanine + ADP + phosphate <-> 2 D-alanine zwitterion + ATP  (intracellular)
   Genes: CtCNB1_4112

2. alanine racemase, EC 5.1.1.1
   D-alanine zwitterion <-> L-alanine zwitterion  (intracellular)
   Genes: CtCNB1_0192

Genes: CtCNB1_4112, CtCNB1_0192

Subsystem: D-Alanine metabolism